Glycerolipid metabolism in an organism or community that the file does not name
Subsystem of 645463.3.PATRIC.KEGGprot.bhi (csbl/cdifficile_diet_interactions), a genome-scale metabolic model of an organism or community that the file does not name. It holds 7 reactions and 14 genes.
The model file names no subsystems; reactions are grouped by the subsystem or pathway that their identifiers have in BiGG, VMH, KEGG or MetaCyc, so a group may be only a fragment of its pathway.
Gene identifiers with a prefix, such as sals:SLNWT_5536, appear to be sequence matches in KEGG and can belong to other species.

1. Acyl-Coa:1,2-Diacyl-Sn-Glycerol O-Acyltransferase, EC 2.3.1.20
   Triglyceride + CoA <-> Acyl-CoA + 1,2-Diacyl-sn-glycerol  (cytosol)
   Genes: sals:SLNWT_5536

2. UDPglucose:1,2-diacylglycerol 3-D-glucosyltransferase, EC 2.4.1.157, 2.4.1.336
   1,2-Diacyl-sn-glycerol + UDP-glucose <-> Glcbeta1->3acyl2Gro + UDP  (cytosol)
   Genes: cdc:CD196_1208 or tur:AT726_09390 or mpz:Marpi_0366 or cdc:CD196_0019 or tnr:Thena_0183

3. Diglucosyl diacylglycerol synthase, EC 2.4.1.-, 2.4.1.315
   UDP-glucose + Glcbeta1->3acyl2Gro <-> Diglucosyl-diacylglycerol + UDP  (cytosol)
   Genes: cdc:CD196_1208 or tur:AT726_09390 or cdc:CD196_0019

4. ATP:1,2-diacylglycerol 3-phosphotransferase, EC 2.7.1.107
   ATP + 1,2-Diacyl-sn-glycerol <-> 1,2-diacyl-sn-glycerol 3-phosphate + ADP + H+  (cytosol)
   Genes: cdf:CD630_24390 or pdc:CDIF630_02283 or apr:Apre_0330

5. Monoacylglycerol Acylhydrolase, EC 3.1.1.23, 3.1.1.79
   Glyceride + H2O <-> Carboxylic acid + H+ + Glycerol  (cytosol)
   Genes: cck:Ccar_06355 or pob:LPB03_09055

6. ATP:glycerol 3-phosphotransferase, EC 2.7.1.30
   Glycerol + ATP <-> Glycerol-3-phosphate + ADP + H+  (cytosol)
   Genes: cdc:CD196_0688 or cdc:CD196_1250

7. D-Glyceraldehyde:Nad+ Oxidoreductase, EC 1.2.1.3
   H2O + NAD + D-Glyceraldehyde -> NADH + 2 H+ + Glycerate  (cytosol)
   Genes: cdc:CD196_2070

Genes: cdc:CD196_1208, tur:AT726_09390, cdc:CD196_0019, mpz:Marpi_0366, tnr:Thena_0183, sals:SLNWT_5536, cdc:CD196_0688, cdc:CD196_1250, cck:Ccar_06355, pob:LPB03_09055, cdf:CD630_24390, pdc:CDIF630_02283, apr:Apre_0330, cdc:CD196_2070